maranas_iVS941_09292015.sbml3 (dengxiao01/model_contorl): Transport, Outer Membrane
Organism: Methanosarcina acetivorans C2A
2 reactions.
The model file names no subsystems; reactions are grouped by the subsystem or pathway that their identifiers have in BiGG, VMH, KEGG or MetaCyc, so a group may be only a fragment of its pathway.

1. mnxr145751c2c3
   Nitrogen [extracellular region] ⇌ Nitrogen [cytoplasm]

Boundary reactions, extracellular region, leaves the system: Nitrogen.